Pathway: Biosynthesis of nucleotide sugars - Shewanella algae
KEGG pathway salg01250
Organism: Shewanella algae (Prokaryotes > Bacteria > other Gammaproteobacteria > Shewanella)
Derived from the reference map by orthology, which does not show that the pathway is active here.
Only part of this genome's gene assignments is listed here.
Class: Pathway map

Reactions:
  ADP-D-glycero-beta-D-manno-heptose <=> ADP-L-glycero-beta-D-manno-heptose (R05176, EC 5.1.3.20). Catalysed by ADP-L-glycero-D-manno-heptose 6-epimerase: BS332_07610.
  D-Arabinose 5-phosphate => 3-Deoxy-D-manno-octulosonate 8-phosphate. 3-Deoxy-D-manno-octulosonate 8-phosphate + Orthophosphate <=> Phosphoenolpyruvate + D-Arabinose 5-phosphate + H2O (R03254, EC 2.5.1.55). Catalysed by 2-dehydro-3-deoxyphosphooctonate aldolase (KDO 8-P synthase): BS332_01735.
  N-Acetylmuramate => N-Acetylmuramic acid alpha-1-phosphate. N-Acetylmuramate + ATP <=> N-Acetylmuramic acid alpha-1-phosphate + ADP (R11024, EC 2.7.1.221). Catalysed by N-acetylmuramate 1-kinase: BS332_02240.
  N-Acetyl-D-glucosamine => N-Acetyl-alpha-D-glucosamine 1-phosphate. N-Acetyl-D-glucosamine + ATP <=> N-Acetyl-alpha-D-glucosamine 1-phosphate + ADP (R08968, EC 2.7.1.162, 2.7.1.-). Catalysed by N-acetylmuramate 1-kinase: BS332_02240.
  D-Fructose => D-Fructose 6-phosphate. ATP + D-Fructose <=> ADP + D-Fructose 6-phosphate (R00760, EC 2.7.1.4). Catalysed by fructokinase: BS332_21560.

Modules complete in this genome:
  UDP-MurNAc biosynthesis, anhMurNAc => UDP-MurNAc (M00996)
